Pathway: beta-Alanine metabolism - Azospirillum sp. TSA2s
KEGG pathway azp00410
Organism: Azospirillum sp. TSA2s (Prokaryotes > Bacteria > Alphaproteobacteria > Azospirillum)
Derived from the reference map by orthology, which does not show that the pathway is active here.
Only part of this genome's gene assignments is listed here.
Class: Metabolism > Metabolism of other amino acids

Reactions
Propanoyl-CoA <=> Propenoyl-CoA. Electron-transferring flavoprotein + Propanoyl-CoA <=> Reduced electron-transferring flavoprotein + Propenoyl-CoA (R04432, EC 1.3.8.1). Catalysed by butyryl-CoA dehydrogenase: E6C67_21505.
3-Oxopropanoate => Acetyl-CoA. 3-Oxopropanoate + CoA + NAD+ <=> Acetyl-CoA + CO2 + NADH + H+ (R00705, EC 1.2.1.18, 1.2.1.27). Catalysed by malonate-semialdehyde dehydrogenase (acetylating) / methylmalonate-semialdehyde dehydrogenase: E6C67_17910.
3-Oxopropanoate => Acetyl-CoA. 3-Oxopropanoate + CoA + NADP+ <=> Acetyl-CoA + CO2 + NADPH + H+ (R00706, EC 1.2.1.18). Catalysed by malonate-semialdehyde dehydrogenase (acetylating) / methylmalonate-semialdehyde dehydrogenase: E6C67_17910.
beta-Alanine <=> 3-Oxopropanoate. beta-Alanine + 2-Oxoglutarate <=> 3-Oxopropanoate + L-Glutamate (R00908, EC 2.6.1.19). Catalysed by 4-aminobutyrate aminotransferase / (S)-3-amino-2-methylpropionate transaminase / 5-aminovalerate transaminase: gabT (E6C67_15140).
5,6-Dihydrouracil <=> Uracil. 5,6-Dihydrouracil + NAD+ <=> Uracil + NADH + H+ (R00977, EC 1.3.1.1). Catalysed by dihydropyrimidine dehydrogenase (NAD+) subunit PreA: preA (E6C67_01085).
5,6-Dihydrouracil <=> 3-Ureidopropionate. 5,6-Dihydrouracil + H2O <=> 3-Ureidopropionate (R02269, EC 3.5.2.2). Catalysed by dihydropyrimidinase: hydA (E6C67_01065), hydA (E6C67_12290).
3-Aminopropanal => beta-Alanine. 3-Aminopropanal + NAD+ + H2O <=> beta-Alanine + NADH + H+ (R00904, EC 1.2.1.3). Catalysed by aldehyde dehydrogenase (NAD+): E6C67_10095, E6C67_12115.
4-Aminobutyraldehyde => 4-Aminobutanoate. 4-Aminobutyraldehyde + NAD+ + H2O <=> 4-Aminobutanoate + NADH + H+ (R02549, EC 1.2.1.3). Catalysed by aldehyde dehydrogenase (NAD+): E6C67_10095, E6C67_12115.

Modules complete in this genome
Pyrimidine degradation, uracil => beta-alanine, thymine => 3-aminoisobutanoate (M00046)
